One subsystem of Path2Models BMID000000141904, a genome-scale metabolic model of Ketogulonicigenium vulgare (strain Y25): 13 reactions and 14 genes.
The model assigns no subsystems; reactions are grouped by the KEGG pathway of their KEGG reaction, so a group may be only a fragment of its pathway. Arrows are two-way because the pipeline did not curate directions.

1. O3-acetyl-L-serine:hydrogen-sulfide 2-amino-2-carboxyethyltransferase, EC 2.5.1.47, 2.5.1.49, 2.5.1.65, 4.2.99.8
   acetate + L-cysteine zwitterion <=> O-acetyl-L-serine zwitterion + hydrogen sulfide  (intracellular)
   Genes: EIO_1639 or MetaCyc_GHQW_1639_MONOMER

2. acetyl-CoA:L-serine O-acetyltransferase, EC 2.3.1.30
   CoA + O-acetyl-L-serine zwitterion <=> acetyl-CoA(4-) + L-serine  (intracellular)
   Genes: EIO_1166 or MetaCyc_GHQW_1166_MONOMER

3. O4-succinyl-L-homoserine:hydrogen sulfide S-(3-amino-3-carboxypropyl)transferase, EC 2.5.1.-, 2.5.1.48, 4.2.99.9
   O-succinyl-L-homoserinate(1-) + hydrogen sulfide <=> homocysteine zwitterion + succinate(2-)  (intracellular)
   Genes: EIO_1037 or MetaCyc_GHQW_1037_MONOMER

4. hydrogen-sulfide:NADP+ oxidoreductase, EC 1.8.1.2, 1.8.2.2
   3 H2O + 3 NADP(+) + hydrogen sulfide <=> 3 H(+) + 3 NADPH + HSO(3)(-)  (intracellular)
   Genes: EIO_3066 or MetaCyc_GHQW_288_MONOMER

5. Hydrogen-sulfide:ferredoxin oxidoreductase, EC 1.8.7.1
   8 H(+) + 3 reduced ferredoxin + HSO(3)(-) <=> 3 oxidized ferredoxin + 3 H2O + hydrogen sulfide  (intracellular)
   Genes: EIO_3066 or MetaCyc_GHQW_288_MONOMER

6. hydrogen-sulfide:acceptor oxidoreductase, EC 1.8.99.1
   3 H2O + hydrogen sulfide + an oxidized electron acceptor <=> 6 H(+) + AH2 + HSO(3)(-)  (intracellular)
   Genes: EIO_3066 or MetaCyc_GHQW_288_MONOMER

7. adenosine 3',5'-bisphosphate,sulfite:oxidized-thioredoxin oxidoreductase (3'-phosphoadenosine-5'-phosphosulfate -forming), EC 1.8.4.8
   H(+) + thioredoxin disulfide + adenosine 3',5'-bisphosphate + HSO(3)(-) <=> thioredoxin + 3'-phosphoadenosine-5'-phosphosulfate  (intracellular)
   Genes: MetaCyc_GHQW_288_MONOMER

8. ATP:adenylylsulfate 3'-phosphotransferase, EC 2.7.1.25
   H(+) + 3'-phosphoadenosine-5'-phosphosulfate + ADP <=> adenosine 5'-phosphosulfate + ATP  (intracellular)
   Genes: EIO_2479 or EIO_2701 or MetaCyc_GHQW_2479_MONOMER

9. ATP:sulfate adenylyltransferase, EC 2.7.7.4
   H(+) + ATP + sulfate <=> diphosphate(3-) + adenosine 5'-phosphosulfate  (intracellular)
   Genes: EIO_2479 or EIO_2480 or MetaCyc_GHQW_2479_MONOMER or MetaCyc_GHQW_2480_MONOMER

10. 3'-Phospho-5'-adenylyl sulfate 3'-phosphohydrolase, EC 3.1.3.7
   H2O + 3'-phosphoadenosine-5'-phosphosulfate <=> adenosine 5'-phosphosulfate + phosphate  (intracellular)
   Genes: EIO_2701 or EIO_2479

11. ADP:sulfate adenylyltransferase, EC 2.7.7.5
   H(+) + sulfate + ADP <=> adenosine 5'-phosphosulfate + phosphate  (intracellular)
   Genes: EIO_2479 or EIO_2480

12. Adenylylsulfate sulfohydrolase, EC 3.6.2.1
   H2O + adenosine 5'-phosphosulfate <=> 2 H(+) + AMP + sulfate  (intracellular)
   Genes: EIO_2479 or EIO_2480

13. Succinyl-CoA:L-homoserine O-succinyltransferase, EC 2.3.1.46
   CoA + O-succinyl-L-homoserinate(1-) <=> L-homoserine zwitterion + succinyl-CoA(5-)  (intracellular)
   Genes: EIO_1689

Genes: EIO_2479, EIO_2480, MetaCyc_GHQW_2479_MONOMER, MetaCyc_GHQW_2480_MONOMER, EIO_2701, EIO_1037, MetaCyc_GHQW_1037_MONOMER, EIO_1639, MetaCyc_GHQW_1639_MONOMER, EIO_1166, MetaCyc_GHQW_1166_MONOMER, EIO_1689, EIO_3066, MetaCyc_GHQW_288_MONOMER

Subsystem: Sulfur metabolism